A KEGG organism pathway
Organism: Myxococcus sp. SDU36 (Prokaryotes > Bacteria > Myxococcota > Myxococcus)
Projected from a reference pathway through KEGG orthologs, so not all of it need apply to this organism.
Only part of this genome's gene assignments is listed here.

## Reactions
- Palmitoyl-CoA => Hexadecanoic acid. Palmitoyl-CoA + H2O <=> CoA + Hexadecanoic acid (R01274, EC 3.1.2.20). Catalysed by acyl-CoA thioesterase II: tesB (KGD87_08370).

The pathway described above: Biosynthesis of unsaturated fatty acids - Myxococcus sp. SDU36
KEGG pathway myk01040
Class: Metabolism > Lipid metabolism
